Metabolic pathways - Halomonas sp. DN3 (part 4 of 6)
KEGG pathway hadn01100
Organism: Halomonas sp. DN3 (Prokaryotes > Bacteria > other Gammaproteobacteria > Halomonas)
Derived from the reference map by orthology, which does not show that the pathway is active here.
Only part of this genome's gene assignments is listed here.

Adenine ribonucleotide degradation, AMP => Urate (module M00958, partly present)
4. Adenosine <=> Inosine. Adenosine + H2O <=> Inosine + Ammonia (R01560, EC 3.5.4.4). Catalysed by purine-nucleoside/S-methyl-5'-thioadenosine phosphorylase / adenosine deaminase: pgeF (NKF27_17795).
5. Inosine <=> Hypoxanthine. Inosine + Orthophosphate <=> Hypoxanthine + alpha-D-Ribose 1-phosphate (R01863, EC 2.4.2.1). Catalysed by purine-nucleoside phosphorylase: deoD (NKF27_05645); purine-nucleoside/S-methyl-5'-thioadenosine phosphorylase / adenosine deaminase: pgeF.
6. Hypoxanthine <=> Xanthine. Reaction R01768 or R01769.
7. Xanthine <=> Urate. Reaction R02103 or R02107.

Ornithine-ammonia cycle (module M00978, partly present)
1. Ammonia <=> L-Glutamine. ATP + L-Glutamate + Ammonia <=> ADP + Orthophosphate + L-Glutamine (R00253, EC 6.3.1.2). Catalysed by glutamine synthetase: glnA (NKF27_19005).
2. L-Glutamine <=> Carbamoyl phosphate. 2 ATP + L-Glutamine + HCO3- + H2O <=> 2 ADP + Orthophosphate + L-Glutamate + Carbamoyl phosphate (R00575, EC 6.3.5.5). Catalysed by carbamoyl-phosphate synthase large subunit: carB (NKF27_01135); carbamoyl-phosphate synthase small subunit: carA (NKF27_01130).
3. Carbamoyl phosphate <=> L-Citrulline. Carbamoyl phosphate + L-Ornithine <=> Orthophosphate + L-Citrulline (R01398, EC 2.1.3.3). Catalysed by ornithine carbamoyltransferase: NKF27_04860.
4. L-Citrulline <=> N-(L-Arginino)succinate. Reaction R01954.
5. N-(L-Arginino)succinate <=> L-Arginine. N-(L-Arginino)succinate <=> Fumarate + L-Arginine (R01086, EC 4.3.2.1). Catalysed by argininosuccinate lyase: argH (NKF27_00750).
6. L-Arginine <=> CO2 + Ammonia. Reaction R13308.

C10-C20 isoprenoid biosynthesis, bacteria (module M00364, partly present)
1. Dimethylallyl diphosphate + Isopentenyl diphosphate <=> Geranyl diphosphate. Dimethylallyl diphosphate + Isopentenyl diphosphate <=> Diphosphate + Geranyl diphosphate (R01658, EC 2.5.1.1). Catalysed by geranylgeranyl diphosphate synthase, type II: ispA (NKF27_00430).
2. Geranyl diphosphate + Isopentenyl diphosphate <=> trans,trans-Farnesyl diphosphate. Geranyl diphosphate + Isopentenyl diphosphate <=> Diphosphate + trans,trans-Farnesyl diphosphate (R02003, EC 2.5.1.10). Catalysed by geranylgeranyl diphosphate synthase, type II: ispA.
3. trans,trans-Farnesyl diphosphate + Isopentenyl diphosphate <=> Geranylgeranyl diphosphate. trans,trans-Farnesyl diphosphate + Isopentenyl diphosphate <=> Diphosphate + Geranylgeranyl diphosphate (R02061, EC 2.5.1.29). Catalysed by geranylgeranyl diphosphate synthase, type II: ispA.

Guanine ribonucleotide biosynthesis, IMP => GDP,GTP (module M00050, partly present)
1. IMP <=> Xanthosine 5'-phosphate. IMP + NAD+ + H2O <=> Xanthosine 5'-phosphate + NADH + H+ (R01130, EC 1.1.1.205). Catalysed by IMP dehydrogenase: guaB (NKF27_16595).
2. Xanthosine 5'-phosphate <=> GMP. Reaction R01230 or R01231.
3. GMP <=> GDP. ATP + GMP <=> ADP + GDP (R00332, EC 2.7.4.8). Catalysed by guanylate kinase: gmk (NKF27_20785).
4. GDP <=> GTP. ATP + GDP <=> ADP + GTP (R00330, EC 2.7.4.6). Catalysed by nucleoside-diphosphate kinase: ndk.

C1-unit interconversion, prokaryotes (module M00140, partly present)
1. Tetrahydrofolate <=> 5,10-Methylenetetrahydrofolate. Reaction R00945 (NKF27_04065), as in step 4 of module M00975.
2. 5,10-Methylenetetrahydrofolate <=> 5,10-Methenyltetrahydrofolate. 5,10-Methylenetetrahydrofolate + NADP+ <=> 5,10-Methenyltetrahydrofolate + NADPH (R01220, EC 1.5.1.5). Catalysed by methylenetetrahydrofolate dehydrogenase (NADP+) / methenyltetrahydrofolate cyclohydrolase: folD (NKF27_10675).
3. 5,10-Methenyltetrahydrofolate <=> 10-Formyltetrahydrofolate. 5,10-Methenyltetrahydrofolate + H2O <=> 10-Formyltetrahydrofolate + H+ (R01655, EC 3.5.4.9). Catalysed by methylenetetrahydrofolate dehydrogenase (NADP+) / methenyltetrahydrofolate cyclohydrolase: folD.
4. 10-Formyltetrahydrofolate <=> Tetrahydrofolate. Reaction R00943.

C4-dicarboxylic acid cycle, phosphoenolpyruvate carboxykinase type (module M00170, partly present)
1. Phosphoenolpyruvate <=> Oxaloacetate. Orthophosphate + Oxaloacetate <=> H2O + Phosphoenolpyruvate + CO2 (R00345, EC 4.1.1.31). Catalysed by phosphoenolpyruvate carboxylase: ppc (NKF27_08240).
2. Oxaloacetate <=> L-Aspartate. L-Aspartate + 2-Oxoglutarate <=> Oxaloacetate + L-Glutamate (R00355, EC 2.6.1.1). Catalysed by aspartate aminotransferase: NKF27_11950.
3. L-Aspartate <=> Oxaloacetate. Reaction R00355 (NKF27_11950), as in step 2 of module M00170.
4. Oxaloacetate <=> Phosphoenolpyruvate. ATP + Oxaloacetate <=> ADP + Phosphoenolpyruvate + CO2 (R00341, EC 4.1.1.49). Catalysed by phosphoenolpyruvate carboxykinase (ATP): NKF27_04510.

Isoleucine biosynthesis, pyruvate => 2-oxobutanoate (module M00535, partly present)
1. Pyruvate <=> (R)-2-Methylmalate. Reaction R07399.
2. (R)-2-Methylmalate <=> 2-Methylmaleate. (R)-2-Methylmalate <=> 2-Methylmaleate + H2O (R03896, EC 4.2.1.35). Catalysed by 3-isopropylmalate/(R)-2-methylmalate dehydratase large subunit: leuC; 3-isopropylmalate/(R)-2-methylmalate dehydratase small subunit: leuD.
3. 2-Methylmaleate <=> D-erythro-3-Methylmalate. 2-Methylmaleate + H2O <=> D-erythro-3-Methylmalate (R03898, EC 4.2.1.35). Catalysed by 3-isopropylmalate/(R)-2-methylmalate dehydratase large subunit: leuC; 3-isopropylmalate/(R)-2-methylmalate dehydratase small subunit: leuD.
4. D-erythro-3-Methylmalate <=> 2-Oxobutanoate. 2-Oxobutanoate + CO2 + NADH + H+ <=> D-erythro-3-Methylmalate + NAD+ (R00994, EC 1.1.1.85). Catalysed by 3-isopropylmalate dehydrogenase: NKF27_11825, leuB.

Glycine cleavage system (module M00621, partly present)
1. Glycine + Lipoylprotein <=> [Protein]-S8-aminomethyldihydrolipoyllysine + CO2 (R03425, EC 1.4.4.2). Catalysed by glycine cleavage system P protein (glycine dehydrogenase): gcvP (NKF27_09685).
2. [Protein]-S8-aminomethyldihydrolipoyllysine + Tetrahydrofolate <=> Dihydrolipoylprotein + 5,10-Methylenetetrahydrofolate + Ammonia (R04125, EC 2.1.2.10). Catalysed by glycine cleavage system T protein (aminomethyltransferase): gcvT (NKF27_09700).
3. Dihydrolipoylprotein <=> Lipoylprotein. Reaction R03815.
4. From the substrate of step 2: Glycine + Tetrahydrofolate <=> Ammonia + 5,10-Methylenetetrahydrofolate. Glycine + Tetrahydrofolate + NAD+ <=> 5,10-Methylenetetrahydrofolate + Ammonia + CO2 + NADH + H+ (R01221, EC 1.4.1.27). Catalysed by glycine cleavage system P protein (glycine dehydrogenase): gcvP; glycine cleavage system T protein (aminomethyltransferase): gcvT; glycine cleavage system H protein: gcvH (NKF27_09690).

Guanine ribonucleotide degradation, GMP => Urate (module M00959, partly present)
1. GMP <=> Guanosine. GMP + H2O <=> Guanosine + Orthophosphate (R01227, EC 3.1.3.5, 3.1.3.-). Catalysed by 5'/3'-nucleotidase: surE; GMP/IMP 5'-nucleotidase: yrfG.
2. Guanosine <=> Guanine. Guanosine + Orthophosphate <=> Guanine + alpha-D-Ribose 1-phosphate (R02147, EC 2.4.2.1). Catalysed by purine-nucleoside phosphorylase: deoD; purine-nucleoside/S-methyl-5'-thioadenosine phosphorylase / adenosine deaminase: pgeF.
3. Guanine <=> Xanthine. Guanine + H2O <=> Xanthine + Ammonia (R01676, EC 3.5.4.3). Catalysed by guanine deaminase: guaD (NKF27_09325).
4. Xanthine <=> Urate. Reaction R02103 or R02107.

Thiamine biosynthesis, archaea, AIR (+ NAD+) => TMP/TPP (module M00896, partly present)
1. Glycine + NAD+ <=> ADP-5-ethyl-4-methylthiazole-2-carboxylate. Reaction R12026.
2. ADP-5-ethyl-4-methylthiazole-2-carboxylate <=> 2-(2-Carboxy-4-methylthiazol-5-yl)ethyl phosphate. Reaction R10711.
3. New starting compound: Aminoimidazole ribotide <=> 4-Amino-2-methyl-5-(phosphooxymethyl)pyrimidine. Aminoimidazole ribotide + S-Adenosyl-L-methionine <=> 4-Amino-2-methyl-5-(phosphooxymethyl)pyrimidine + 5'-Deoxyadenosine + L-Methionine + Formate + CO (R03472, EC 4.1.99.17). Catalysed by phosphomethylpyrimidine synthase: thiC (NKF27_05900).
4. 4-Amino-2-methyl-5-(phosphooxymethyl)pyrimidine <=> 4-Amino-5-hydroxymethyl-2-methylpyrimidine diphosphate. Reaction R04509.
5. 4-Amino-5-hydroxymethyl-2-methylpyrimidine diphosphate + 2-(2-Carboxy-4-methylthiazol-5-yl)ethyl phosphate <=> Thiamin monophosphate. 4-Amino-5-hydroxymethyl-2-methylpyrimidine diphosphate + 2-(2-Carboxy-4-methylthiazol-5-yl)ethyl phosphate <=> Thiamin monophosphate + Diphosphate + CO2 (R10712, EC 2.5.1.3). Catalysed by thiamine-phosphate pyrophosphorylase: thiE.
6. Thiamin monophosphate <=> Thiamin diphosphate. ATP + Thiamin monophosphate <=> ADP + Thiamin diphosphate (R00617, EC 2.7.4.16). Catalysed by thiamine-monophosphate kinase: thiL (NKF27_04460).

Serine biosynthesis, glycerate-3P => serine (module M00020, partly present)
1. 3-Phospho-D-glycerate <=> 3-Phosphonooxypyruvate. Reaction R01513.
2. 3-Phosphonooxypyruvate <=> O-Phospho-L-serine. O-Phospho-L-serine + 2-Oxoglutarate <=> 3-Phosphonooxypyruvate + L-Glutamate (R04173, EC 2.6.1.52). Catalysed by phosphoserine aminotransferase: serC.
3. O-Phospho-L-serine <=> L-Serine. O-Phospho-L-serine + H2O <=> L-Serine + Orthophosphate (R00582, EC 3.1.3.3). Catalysed by phosphoserine phosphatase: serB (NKF27_04845).

Methionine degradation (module M00035, partly present)
1. L-Methionine <=> S-Adenosyl-L-methionine. Orthophosphate + Diphosphate + S-Adenosyl-L-methionine <=> ATP + L-Methionine + H2O (R00177, EC 2.5.1.6). Catalysed by S-adenosylmethionine synthetase: metK (NKF27_01350).
2. S-Adenosyl-L-methionine <=> S-Adenosyl-L-homocysteine. Reaction R04858.
3. S-Adenosyl-L-homocysteine <=> L-Homocysteine. S-Adenosyl-L-homocysteine + H2O <=> Adenosine + L-Homocysteine (R00192, EC 3.13.2.1). Catalysed by adenosylhomocysteinase: ahcY (NKF27_01365).
4. L-Serine + L-Homocysteine <=> L-Cystathionine. Reaction R01290.

GDP-DDmanHep biosynthesis, sedoheptulose-7P => GDP-DDmanHep (module M01028, partly present)
1. Sedoheptulose 7-phosphate <=> D-glycero-alpha-D-manno-Heptose 7-phosphate (R09769, EC 5.3.1.28). Catalysed by D-sedoheptulose 7-phosphate isomerase: NKF27_07765.
2. D-glycero-alpha-D-manno-Heptose 7-phosphate <=> D-glycero-alpha-D-manno-Heptose 1,7-bisphosphate. Reaction R09770.
3. D-glycero-alpha-D-manno-Heptose 1,7-bisphosphate <=> D-glycero-alpha-D-manno-Heptose 1-phosphate. D-glycero-alpha-D-manno-Heptose 1,7-bisphosphate + H2O <=> D-glycero-alpha-D-manno-Heptose 1-phosphate + Orthophosphate (R09771, EC 3.1.3.83). Catalysed by D-glycero-D-manno-heptose 1,7-bisphosphate phosphatase: gmhB.
4. D-glycero-alpha-D-manno-Heptose 1-phosphate <=> GDP-D-glycero-alpha-D-manno-heptose. Reaction R09772.

UDP-GalNAcA biosynthesis, UDP-GlcNAc => UDP-GalNAcA (module M01036, partly present)
1. UDP-N-acetyl-alpha-D-glucosamine <=> UDP-N-acetyl-2-amino-2-deoxy-D-glucuronate. UDP-N-acetyl-alpha-D-glucosamine + 2 NAD+ + H2O <=> UDP-N-acetyl-2-amino-2-deoxy-D-glucuronate + 2 NADH + 2 H+ (R00421, EC 1.1.1.136). Catalysed by UDP-N-acetyl-D-glucosamine/UDP-N-acetyl-D-galactosamine dehydrogenase: tviB (NKF27_12425).
2. UDP-N-acetyl-2-amino-2-deoxy-D-glucuronate <=> UDP-N-acetyl-D-galactosaminuronic acid. Reaction R08706.
3. From the substrate of step 1: UDP-N-acetyl-alpha-D-glucosamine <=> UDP-N-acetyl-D-galactosamine. Reaction R00418.
4. UDP-N-acetyl-D-galactosamine <=> UDP-N-acetyl-D-galactosaminuronic acid. UDP-N-acetyl-D-galactosamine + 2 NAD+ + H2O <=> UDP-N-acetyl-D-galactosaminuronic acid + 2 NADH + 2 H+ (R06894, EC 1.1.1.-). Catalysed by UDP-N-acetyl-D-glucosamine/UDP-N-acetyl-D-galactosamine dehydrogenase: tviB.

Further reactions
* Acetyl-CoA <=> Malonyl-CoA. ATP + Acetyl-CoA + HCO3- <=> ADP + Orthophosphate + Malonyl-CoA (R00742, EC 6.4.1.2). Catalysed by acetyl-CoA carboxylase carboxyl transferase subunit beta: accD (NKF27_12090); acetyl-CoA carboxylase biotin carboxyl carrier protein: accB (NKF27_12560).
* 3-Hydroxypropionyl-CoA <=> Propenoyl-CoA. 3-Hydroxypropionyl-CoA <=> Propenoyl-CoA + H2O (R03045, EC 4.2.1.17). Catalysed by 3-hydroxyacyl-CoA dehydrogenase / enoyl-CoA hydratase / 3-hydroxybutyryl-CoA epimerase / enoyl-CoA isomerase: fadB.
* Malonyl-CoA + Acyl-carrier protein <=> Malonyl-[acyl-carrier protein]. Malonyl-CoA + Acyl-carrier protein <=> CoA + Malonyl-[acyl-carrier protein] (R01626, EC 2.3.1.39). Catalysed by [acyl-carrier-protein] S-malonyltransferase: fabD (NKF27_07995).
* Acetaldehyde <=> Acetyl-CoA. Acetaldehyde + CoA + NAD+ <=> Acetyl-CoA + NADH + H+ (R00228, EC 1.2.1.10). Catalysed by acetaldehyde dehydrogenase / alcohol dehydrogenase: adhE (NKF27_02195).
* 3-Oxo-OPC8-CoA <=> OPC6-CoA. OPC6-CoA + Acetyl-CoA <=> CoA + 3-Oxo-OPC8-CoA (R07891, EC 2.3.1.16). Catalysed by acetyl-CoA acyltransferase: fadA.
* 3-Oxo-OPC6-CoA <=> OPC4-CoA. OPC4-CoA + Acetyl-CoA <=> CoA + 3-Oxo-OPC6-CoA (R07895, EC 2.3.1.16). Catalysed by acetyl-CoA acyltransferase: fadA.
* 3-Oxo-OPC4-CoA <=> (+)-7-Isojasmonic acid CoA. (+)-7-Isojasmonic acid CoA + Acetyl-CoA <=> CoA + 3-Oxo-OPC4-CoA (R07899, EC 2.3.1.16). Catalysed by acetyl-CoA acyltransferase: fadA.
* Succinate <=> Succinyl-CoA. ATP + Succinate + CoA <=> ADP + Orthophosphate + Succinyl-CoA (R00405, EC 6.2.1.5). Catalysed by succinyl-CoA synthetase alpha subunit: sucD (NKF27_14250); succinyl-CoA synthetase beta subunit: sucC (NKF27_14255).
* 2-Oxoglutarate <=> L-Glutamate. L-Glutamate + NADP+ + H2O <=> 2-Oxoglutarate + Ammonia + NADPH + H+ (R00248, EC 1.4.1.13, 1.4.1.4). Catalysed by glutamate dehydrogenase (NADP+): gdhA (NKF27_10415); glutamate synthase (NADPH) large chain: gltB (NKF27_16905).
* D-Erythrose 4-phosphate + Glycerone phosphate <=> Sedoheptulose 1,7-bisphosphate. Sedoheptulose 1,7-bisphosphate <=> Glycerone phosphate + D-Erythrose 4-phosphate (R01829, EC 4.1.2.13). Catalysed by fructose-bisphosphate aldolase, class II: fba.
* 5'-Methylthioadenosine <=> 5-Methylthio-D-ribose. 5'-Methylthioadenosine + H2O <=> Adenine + 5-Methylthio-D-ribose (R01401, EC 3.2.2.9). Catalysed by adenosylhomocysteine nucleosidase: mtnN (NKF27_10685).
* 5'-Methylthioadenosine <=> S-Methyl-5-thio-D-ribose 1-phosphate. 5'-Methylthioadenosine + Orthophosphate <=> Adenine + S-Methyl-5-thio-D-ribose 1-phosphate (R01402, EC 2.4.2.28). Catalysed by purine-nucleoside/S-methyl-5'-thioadenosine phosphorylase / adenosine deaminase: pgeF.
* 5-Aminopentanoate <=> 5-Oxopentanoate. 5-Aminopentanoate + 2-Oxoglutarate <=> 5-Oxopentanoate + L-Glutamate (R02274, EC 2.6.1.48). Catalysed by 5-aminovalerate/4-aminobutyrate aminotransferase: gabT (NKF27_14145).
* Glutarate + 2-Oxoglutarate <=> (S)-2-Hydroxyglutarate + Succinate. Glutarate + 2-Oxoglutarate + Oxygen <=> (S)-2-Hydroxyglutarate + Succinate + CO2 (R12216, EC 1.14.11.64). Catalysed by glutarate dioxygenase: glaH (NKF27_16215).
* (S)-2-Hydroxyglutarate <=> 2-Oxoglutarate. (S)-2-Hydroxyglutarate + Quinone <=> 2-Oxoglutarate + Hydroquinone (R12217, EC 1.1.5.13). Catalysed by (S)-2-hydroxyglutarate dehydrogenase: lhgO (NKF27_16210).
* Delta1-Piperideine-2-carboxylate <=> L-Pipecolate. L-Pipecolate + NADP+ <=> Delta1-Piperideine-2-carboxylate + NADPH + H+ (R02203, EC 1.5.1.21). Catalysed by delta1-piperideine-2-carboxylate reductase: NKF27_14985.
* Glycolate + Oxygen <=> Glyoxylate + Hydrogen peroxide (R00475, EC 1.1.3.15). Catalysed by glycolate dehydrogenase FAD-linked subunit: glcD (NKF27_15955); glycolate dehydrogenase FAD-binding subunit: glcE (NKF27_15960); glycolate dehydrogenase iron-sulfur subunit: glcF (NKF27_15965).
* Malonyl-[acp] methyl ester <=> 3-Ketoglutaryl-[acp] methyl ester. Malonyl-[acp] methyl ester + Malonyl-[acyl-carrier protein] <=> 3-Ketoglutaryl-[acp] methyl ester + CO2 + Acyl-carrier protein (R10115, EC 2.3.1.179, 2.3.1.41). Catalysed by 3-oxoacyl-[acyl-carrier-protein] synthase I: fabB; 3-oxoacyl-[acyl-carrier-protein] synthase II: fabF.
* 3-Hydroxyglutaryl-[acp] methyl ester <=> Enoylglutaryl-[acp] methyl ester. 3-Hydroxyglutaryl-[acp] methyl ester <=> Enoylglutaryl-[acp] methyl ester + H2O (R10117, EC 4.2.1.59). Catalysed by 3-hydroxyacyl-[acyl-carrier-protein] dehydratase: fabZ.
* Glutaryl-[acp] methyl ester <=> 3-Ketopimeloyl-[acp] methyl ester. Glutaryl-[acp] methyl ester + Malonyl-[acyl-carrier protein] <=> 3-Ketopimeloyl-[acp] methyl ester + CO2 + Acyl-carrier protein (R10119, EC 2.3.1.179, 2.3.1.41). Catalysed by 3-oxoacyl-[acyl-carrier-protein] synthase I: fabB; 3-oxoacyl-[acyl-carrier-protein] synthase II: fabF.
* 3-Hydroxypimeloyl-[acp] methyl ester <=> Enoylpimeloyl-[acp] methyl ester. 3-Hydroxypimeloyl-[acp] methyl ester <=> Enoylpimeloyl-[acp] methyl ester + H2O (R10121, EC 4.2.1.59). Catalysed by 3-hydroxyacyl-[acyl-carrier-protein] dehydratase: fabZ.
* Demethylmenaquinol <=> Menaquinol. Demethylmenaquinol + S-Adenosyl-L-methionine <=> Menaquinol + S-Adenosyl-L-homocysteine (R09736, EC 2.1.1.163). Catalysed by demethylmenaquinone methyltransferase / 2-methoxy-6-polyprenyl-1,4-benzoquinol methylase: ubiE.
* D-Xylulose <=> D-Xylulose 5-phosphate. ATP + D-Xylulose <=> ADP + D-Xylulose 5-phosphate (R01639, EC 2.7.1.17). Catalysed by xylulokinase: xylB (NKF27_17605).
* 5-Carboxy-2-pentenoyl-CoA <=> (3S)-3-Hydroxyadipyl-CoA. 5-Carboxy-2-pentenoyl-CoA + H2O <=> (3S)-3-Hydroxyadipyl-CoA (R06942, EC 4.2.1.17). Catalysed by 3-hydroxyacyl-CoA dehydrogenase / enoyl-CoA hydratase / 3-hydroxybutyryl-CoA epimerase / enoyl-CoA isomerase: fadB.
* (3S)-3-Hydroxyadipyl-CoA <=> 3-Oxoadipyl-CoA. (3S)-3-Hydroxyadipyl-CoA + NAD+ <=> 3-Oxoadipyl-CoA + NADH + H+ (R06941, EC 1.1.1.35). Catalysed by 3-hydroxyacyl-CoA dehydrogenase / enoyl-CoA hydratase / 3-hydroxybutyryl-CoA epimerase / enoyl-CoA isomerase: fadB.
* 3-Oxoadipyl-CoA <=> Succinyl-CoA. Succinyl-CoA + Acetyl-CoA <=> CoA + 3-Oxoadipyl-CoA (R00829, EC 2.3.1.16). Catalysed by acetyl-CoA acyltransferase: fadA.
* Coproporphyrin III <=> Fe-coproporphyrin III. Fe-coproporphyrin III + 2 H+ <=> Coproporphyrin III + Fe2+ (R11329, EC 4.99.1.9). Catalysed by protoporphyrin/coproporphyrin ferrochelatase: hemH.
* Glycine <=> Iminoglycine. Glycine + Oxygen <=> Iminoglycine + Hydrogen peroxide (R07463, EC 1.4.3.19). Catalysed by glycine oxidase: thiO (NKF27_05800), thiO (NKF27_17830).
* Anthraniloyl-CoA <=> 2-Methylquinolin-4-ol. Anthraniloyl-CoA + 2 Malonyl-CoA <=> 2-Methylquinolin-4-ol + 3 CO2 + 3 CoA (R12049, EC 2.3.1.-). Catalysed by acyl carrier protein: acpP (NKF27_08005).
* Indoleglycerol phosphate <=> Indole. Indoleglycerol phosphate <=> Indole + D-Glyceraldehyde 3-phosphate (R02340, EC 4.2.1.20). Catalysed by tryptophan synthase alpha chain: trpA.
* Pantetheine 4'-phosphate <=> Dephospho-CoA. ATP + Pantetheine 4'-phosphate <=> Diphosphate + Dephospho-CoA (R03035, EC 2.7.7.3). Catalysed by pantetheine-phosphate adenylyltransferase: coaD (NKF27_01985).
* Acetyl phosphate <=> Acetyl-CoA. Acetyl-CoA + Orthophosphate <=> CoA + Acetyl phosphate (R00230, EC 2.3.1.8). Catalysed by phosphate acetyltransferase: pta (NKF27_05760); phosphate acetyltransferase: pta (NKF27_05890).
* Acetate <=> Acetyl-CoA. ATP + Acetate + CoA <=> AMP + Diphosphate + Acetyl-CoA (R00235, EC 6.2.1.1). Catalysed by acetyl-CoA synthetase: NKF27_07520.
* D-Glucose 1-phosphate <=> UDP-glucose. UTP + D-Glucose 1-phosphate <=> Diphosphate + UDP-glucose (R00289, EC 2.7.7.9). Catalysed by UTP--glucose-1-phosphate uridylyltransferase: galU (NKF27_09995).
* 5,10-Methylenetetrahydrofolate <=> 5-Methyltetrahydrofolate. 5-Methyltetrahydrofolate + NAD+ <=> 5,10-Methylenetetrahydrofolate + NADH + H+ (R07168, EC 1.5.1.54). Catalysed by methylenetetrahydrofolate reductase (NADH): metF (NKF27_01390).
* Thiamin monophosphate <=> Thiamine. Thiamin monophosphate + H2O <=> Thiamine + Orthophosphate (R02135, EC 3.1.3.100). Catalysed by ribosome biogenesis GTPase / thiamine phosphate phosphatase: rsgA (NKF27_04920).
* 2-trans,6-trans-Farnesal <=> Farnesoic acid. 2-trans,6-trans-Farnesal + NAD+ + H2O <=> Farnesoic acid + NADH + H+ (R08146, EC 1.2.1.3). Catalysed by aldehyde dehydrogenase (NAD+): NKF27_01650.
* 5,6-Dihydrouracil <=> 3-Ureidopropionate. 5,6-Dihydrouracil + H2O <=> 3-Ureidopropionate (R02269, EC 3.5.2.2). Catalysed by dihydropyrimidinase: hydA (NKF27_19140).
* (R)-5,6-Dihydrothymine <=> (R)-3-Ureidoisobutyrate. (R)-5,6-Dihydrothymine + H2O <=> (R)-3-Ureidoisobutyrate (R03055, EC 3.5.2.2). Catalysed by dihydropyrimidinase: hydA.
* Carbamoyl phosphate <=> N-Carbamoyl-L-aspartate. Carbamoyl phosphate + L-Aspartate <=> Orthophosphate + N-Carbamoyl-L-aspartate (R01397, EC 2.1.3.2). Catalysed by aspartate carbamoyltransferase catalytic subunit: pyrB (NKF27_00340).
* N-Carbamoyl-L-aspartate <=> (S)-Dihydroorotate. (S)-Dihydroorotate + H2O <=> N-Carbamoyl-L-aspartate (R01993, EC 3.5.2.3). Catalysed by dihydroorotase: pyrC (NKF27_08930).
* Orotate + 5-Phospho-alpha-D-ribose 1-diphosphate <=> Orotidine 5'-phosphate. Orotidine 5'-phosphate + Diphosphate <=> Orotate + 5-Phospho-alpha-D-ribose 1-diphosphate (R01870, EC 2.4.2.10). Catalysed by orotate phosphoribosyltransferase: pyrE (NKF27_20390).
* Orotidine 5'-phosphate <=> UMP. Orotidine 5'-phosphate <=> UMP + CO2 (R00965, EC 4.1.1.23). Catalysed by orotidine-5'-phosphate decarboxylase: pyrF (NKF27_08680).
* 5-Hydroxyisourate <=> 5-Hydroxy-2-oxo-4-ureido-2,5-dihydro-1H-imidazole-5-carboxylate. 5-Hydroxyisourate + H2O <=> 5-Hydroxy-2-oxo-4-ureido-2,5-dihydro-1H-imidazole-5-carboxylate (R06601, EC 3.5.2.17). Catalysed by 5-hydroxyisourate hydrolase: uraH (NKF27_15865).
* 5-Hydroxy-2-oxo-4-ureido-2,5-dihydro-1H-imidazole-5-carboxylate <=> (S)-Allantoin. 5-Hydroxy-2-oxo-4-ureido-2,5-dihydro-1H-imidazole-5-carboxylate <=> (S)-Allantoin + CO2 (R06604, EC 4.1.1.97). Catalysed by 2-oxo-4-hydroxy-4-carboxy-5-ureidoimidazoline decarboxylase: uraD (NKF27_15870).
* (S)-Allantoin <=> Allantoate. (S)-Allantoin + H2O <=> Allantoate (R02425, EC 3.5.2.5). Catalysed by allantoinase: puuE (NKF27_15830).
* S-Adenosyl-L-homocysteine <=> S-Ribosyl-L-homocysteine. S-Adenosyl-L-homocysteine + H2O <=> S-Ribosyl-L-homocysteine + Adenine (R00194, EC 3.2.2.9). Catalysed by adenosylhomocysteine nucleosidase: mtnN.
* L-Tyrosine <=> 3-(4-Hydroxyphenyl)pyruvate. L-Tyrosine + 2-Oxoglutarate <=> 3-(4-Hydroxyphenyl)pyruvate + L-Glutamate (R00734, EC 2.6.1.1). Catalysed by aspartate aminotransferase: NKF27_11950.
* Homogentisate <=> 4-Maleylacetoacetate. Homogentisate + Oxygen <=> 4-Maleylacetoacetate (R02519, EC 1.13.11.5). Catalysed by homogentisate 1,2-dioxygenase: hmgA (NKF27_00370).
* 4-Maleylacetoacetate <=> 4-Fumarylacetoacetate (R03181, EC 5.2.1.2). Catalysed by maleylacetoacetate isomerase: maiA (NKF27_00360).
* 3-Oxopropanoate <=> Acetyl-CoA. 3-Oxopropanoate + CoA + NAD+ <=> Acetyl-CoA + CO2 + NADH + H+ (R00705, EC 1.2.1.18, 1.2.1.27). Catalysed by malonate-semialdehyde dehydrogenase (acetylating) / methylmalonate-semialdehyde dehydrogenase: NKF27_13775, NKF27_16250, NKF27_19465.
* 3-Oxopropanoate <=> Acetyl-CoA. 3-Oxopropanoate + CoA + NADP+ <=> Acetyl-CoA + CO2 + NADPH + H+ (R00706, EC 1.2.1.18). Catalysed by malonate-semialdehyde dehydrogenase (acetylating) / methylmalonate-semialdehyde dehydrogenase: NKF27_13775, NKF27_16250, NKF27_19465.
* O-Phospho-L-homoserine <=> L-Threonine. O-Phospho-L-homoserine + H2O <=> L-Threonine + Orthophosphate (R01466, EC 4.2.3.1). Catalysed by threonine synthase: thrC (NKF27_02415).
* Dephospho-CoA <=> CoA. ATP + Dephospho-CoA <=> ADP + CoA (R00130, EC 2.7.1.24). Catalysed by dephospho-CoA kinase: coaE (NKF27_09065).
* Acetoacetate <=> (R)-3-Hydroxybutanoate. (R)-3-Hydroxybutanoate + NAD+ <=> Acetoacetate + NADH + H+ (R01361, EC 1.1.1.30). Catalysed by 3-hydroxybutyrate dehydrogenase: NKF27_17490.
* N2-Succinyl-L-arginine <=> N2-Succinyl-L-ornithine. N2-Succinyl-L-arginine + 2 H2O <=> N2-Succinyl-L-ornithine + CO2 + 2 Ammonia (R04189, EC 3.5.3.23). Catalysed by succinylarginine dihydrolase: astB (NKF27_03105).
* N-Succinyl-L-glutamate 5-semialdehyde <=> N-Succinyl-L-glutamate. N-Succinyl-L-glutamate 5-semialdehyde + NAD+ + H2O <=> N-Succinyl-L-glutamate + NADH + H+ (R05049, EC 1.2.1.71). Catalysed by succinylglutamic semialdehyde dehydrogenase: astD (NKF27_03100).
* 3-Aminopropanal <=> beta-Alanine. 3-Aminopropanal + NAD+ + H2O <=> beta-Alanine + NADH + H+ (R00904, EC 1.2.1.3). Catalysed by aldehyde dehydrogenase (NAD+): NKF27_01650.
* 8-Amino-7-(carboxyamino)nonanoate <=> Dethiobiotin. 8-Amino-7-(carboxyamino)nonanoate + ATP <=> Dethiobiotin + ADP + Orthophosphate (R12934, EC 6.3.3.3). Catalysed by dethiobiotin synthetase: bioD.
* Acrylic acid <=> Propenoyl-CoA (R13454). Catalysed by CoA transferase: NKF27_06515.
* L-Arginine <=> Agmatine. L-Arginine <=> Agmatine + CO2 (R00566, EC 4.1.1.19). Catalysed by arginine decarboxylase: speA (NKF27_01785).
* N4-Acetylaminobutanal <=> 4-Acetamidobutanoate. N4-Acetylaminobutanal + NAD+ + H2O <=> 4-Acetamidobutanoate + NADH + H+ (R05050, EC 1.2.1.3). Catalysed by aldehyde dehydrogenase (NAD+): NKF27_01650.
* gamma-L-Glutamylputrescine <=> gamma-Glutamyl-gamma-aminobutyraldehyde. gamma-L-Glutamylputrescine + H2O + Oxygen <=> gamma-Glutamyl-gamma-aminobutyraldehyde + Ammonia + Hydrogen peroxide (R07415, EC 1.4.3.-). Catalysed by gamma-glutamylputrescine oxidase: NKF27_12850.
* Sulfate <=> Adenylyl sulfate. ATP + Sulfate <=> Diphosphate + Adenylyl sulfate (R00529, EC 2.7.7.4). Catalysed by bifunctional enzyme CysN/CysC: cysN (NKF27_19675), cysN (NKF27_19985); sulfate adenylyltransferase subunit 1: cysN (NKF27_04805); sulfate adenylyltransferase subunit 2: cysD (NKF27_04800), cysD (NKF27_19680), cysD (NKF27_19990).
* Adenylyl sulfate <=> 3'-Phosphoadenylyl sulfate. ATP + Adenylyl sulfate <=> ADP + 3'-Phosphoadenylyl sulfate (R00509, EC 2.7.1.25). Catalysed by bifunctional enzyme CysN/CysC: cysN.
* sn-Glycerol 3-phosphate <=> 1-Acyl-sn-glycerol 3-phosphate. sn-Glycerol 3-phosphate + Acyl-CoA <=> 1-Acyl-sn-glycerol 3-phosphate + CoA (R00851, EC 2.3.1.15). Catalysed by glycerol-3-phosphate O-acyltransferase: plsB (NKF27_16285).
* 2,5-Dioxopentanoate <=> 2-Oxoglutarate. 2,5-Dioxopentanoate + NADP+ + H2O <=> 2-Oxoglutarate + NADPH + H+ (R00264, EC 1.2.1.3). Catalysed by aldehyde dehydrogenase (NAD+): NKF27_01650.
* (S)-1-Pyrroline-5-carboxylate <=> L-Proline. L-Proline + NAD+ <=> (S)-1-Pyrroline-5-carboxylate + NADH + H+ (R01248, EC 1.5.1.2). Catalysed by pyrroline-5-carboxylate reductase: proC.
* 3-(Methylthio)propanoyl-CoA <=> 3-(Methylthio)acryloyl-CoA. 3-(Methylthio)propanoyl-CoA + Acceptor <=> 3-(Methylthio)acryloyl-CoA + Reduced acceptor (R11130, EC 1.3.99.41). Catalysed by 3-(methylsulfanyl)propanoyl-CoA dehydrogenase: NKF27_07530.
* Chorismate <=> Prephenate (R01715, EC 5.4.99.5). Catalysed by chorismate mutase / prephenate dehydratase: pheA (NKF27_09020).
* Prephenate <=> Phenylpyruvate. Prephenate <=> Phenylpyruvate + H2O + CO2 (R01373, EC 4.2.1.51). Catalysed by chorismate mutase / prephenate dehydratase: pheA.
* Phenylpyruvate <=> L-Phenylalanine. L-Phenylalanine + 2-Oxoglutarate <=> Phenylpyruvate + L-Glutamate (R00694, EC 2.6.1.1). Catalysed by aspartate aminotransferase: NKF27_11950.
* 4-Aminobutanoate <=> Succinate semialdehyde. 4-Aminobutanoate + 2-Oxoglutarate <=> Succinate semialdehyde + L-Glutamate (R01648, EC 2.6.1.19). Catalysed by 5-aminovalerate/4-aminobutyrate aminotransferase: gabT.
* L-Arogenate <=> L-Phenylalanine. L-Arogenate <=> L-Phenylalanine + H2O + CO2 (R00691, EC 4.2.1.51). Catalysed by chorismate mutase / prephenate dehydratase: pheA.
* Choline <=> Betaine aldehyde. Choline + Acceptor <=> Betaine aldehyde + Reduced acceptor (R01025, EC 1.1.99.1). Catalysed by choline dehydrogenase: betA (NKF27_13205).
* UDP-N-acetyl-alpha-D-glucosamine <=> UDP-N-acetyl-D-mannosamine (R00420, EC 5.1.3.14). Catalysed by UDP-N-acetylglucosamine 2-epimerase (non-hydrolysing): wecB (NKF27_03125).
* 2-Oxoadipate <=> Glutaryl-CoA. 2-Oxoadipate + CoA + NAD+ <=> Glutaryl-CoA + CO2 + NADH + H+ (R01933, EC 1.2.1.-). Catalysed by 2-oxoglutarate dehydrogenase E2 component (dihydrolipoamide succinyltransferase): odhB (NKF27_14265).
* Malonyl-[acyl-carrier protein] + Hexadecanoyl-[acp] <=> 3-Oxostearoyl-[acp]. Hexadecanoyl-[acp] + Malonyl-[acyl-carrier protein] <=> 3-Oxostearoyl-[acp] + Acyl-carrier protein + CO2 (R07762, EC 2.3.1.179, 2.3.1.41). Catalysed by 3-oxoacyl-[acyl-carrier-protein] synthase I: fabB; 3-oxoacyl-[acyl-carrier-protein] synthase II: fabF.
* (3R)-3-Hydroxyoctadecanoyl-[acyl-carrier protein] <=> (2E)-Octadecenoyl-[acp]. (3R)-3-Hydroxyoctadecanoyl-[acyl-carrier protein] <=> (2E)-Octadecenoyl-[acp] + H2O (R07764, EC 2.3.1.-, 4.2.1.-). Catalysed by 3-hydroxyacyl-[acyl-carrier-protein] dehydratase: fabZ.
* Retinol <=> Retinal. Retinol + NAD+ <=> Retinal + NADH + H+ (R02124, EC 1.1.1.1). Catalysed by alcohol dehydrogenase, propanol-preferring: adhP (NKF27_15660).
